One subsystem of lane122s000538_bin.1.p (franciscozorrilla/soil_auxo), a genome-scale metabolic model of an organism or community that the file does not name: 12 reactions and 18 genes.
The model file names no subsystems; reactions are grouped by the subsystem or pathway that their identifiers have in BiGG, VMH, KEGG or MetaCyc, so a group may be only a fragment of its pathway.

1. Acetyl CoA C acyltransferase  decanoyl CoA, EC 2.3.1.16
   Acetyl-CoA + Decanoyl CoA <-> 3-Oxododecanoyl-CoA + CoA  (cytosol)
   Genes: NODE_1_length_584898_cov_168_037218_105
   Rhea 31183, 31184; KEGG R04742; MetaNetX MNXR95200

2. Acetyl CoA C acyltransferase  dodecanoyl CoA
   Acetyl-CoA + Dodecanoyl CoA n C120CoA <-> 3-Oxotetradecanoyl-CoA + CoA  (cytosol)
   Genes: NODE_1_length_584898_cov_168_037218_105
   MetaNetX MNXR95202

3. Acyl CoA dehydrogenase  2 methylbutnoyl CoA, EC 1.3.99.2
   2 2-Methylbutanoyl-CoA + O2 -> 2 Trans-2-Methylbut-2-enoyl-CoA + 2 H2O  (cytosol)
   Genes: NODE_1_length_584898_cov_168_037218_104 or NODE_2_length_545538_cov_121_087421_207 or NODE_4_length_420263_cov_110_435583_126
   MetaNetX MNXR95309

4. Acyl CoA dehydrogenase  decanoyl CoA, EC 1.3.99.3
   Decanoyl CoA + NAD+ <-> Trans-Dec-2-enoyl-CoA + H+ + NADH  (cytosol)
   Genes: NODE_1_length_584898_cov_168_037218_429 or NODE_1_length_584898_cov_168_037218_430
   MetaNetX MNXR95312

5. Acyl CoA dehydrogenase  dodecanoyl CoA
   Dodecanoyl CoA n C120CoA + NAD+ <-> H+ + NADH + Trans Dodec 2 enoyl CoA  (cytosol)
   Genes: NODE_1_length_584898_cov_168_037218_429 or NODE_1_length_584898_cov_168_037218_430
   MetaNetX MNXR95314

6. 3 hydroxyacyl CoA dehydratase  3 hydroxydodecanoyl CoA, EC 4.2.1.17, 4.2.1.74
   (S)-3-Hydroxydodecanoyl-CoA <-> H2O + Trans Dodec 2 enoyl CoA  (cytosol)
   Genes: NODE_2_length_545538_cov_121_087421_203 or NODE_6_length_367413_cov_147_027620_382
   Rhea 31075, 31076; KEGG R04170; MetaNetX MNXR97890

7. Acyl-CoA dehydrogenase (hexadecanoyl-CoA)
   NAD+ + Palmitoyl-CoA (n-C16:0CoA) <-> H+ + Trans-Hexadec-2-enoyl-CoA + NADH  (cytosol)
   Genes: NODE_1_length_584898_cov_168_037218_429 or NODE_1_length_584898_cov_168_037218_430
   Rhea 46072, 46073; MetaNetX MNXR95316

8. Enoyl CoA hydratase  bacterial, EC 4.2.1.17
   2-Methylprop-2-enoyl-CoA + H2O + H+ <-> S 3 Hydroxyisobutyryl CoA C25H38N7O18P3S  (cytosol)
   Genes: NODE_2_length_545538_cov_121_087421_203 or NODE_6_length_367413_cov_147_027620_382
   Rhea 31175, 31176; KEGG R04224; MetaNetX MNXR138263

9. 3 hydroxyacyl CoA dehydrogenase  acetoacetyl CoA, EC 1.1.1.35
   Acetoacetyl-CoA + H+ + NADH <-> S 3 Hydroxybutyryl CoA + NAD+  (cytosol)
   Genes: NODE_1_length_584898_cov_168_037218_106 or NODE_1_length_584898_cov_168_037218_431
   Rhea 30799, 30800; KEGG R01975; MetaNetX MNXR100541

10. 3 hydroxyacyl CoA dehydratase  3 hydroxybutanoyl CoA, EC 4.2.1.150, 4.2.1.17, 4.2.1.55
   S 3 Hydroxybutyryl CoA <-> Crotonoyl-CoA + H2O  (cytosol)
   Genes: NODE_2_length_545538_cov_121_087421_203 or NODE_6_length_367413_cov_147_027620_382
   Rhea 26558, 26559; KEGG R03026; MetaNetX MNXR97883

11. 3 hydroxyacyl CoA dehydrogenase
   3-Hydroxy-2-methylpropanoate + NAD+ -> H+ + S Methylmalonate semialdehyde + NADH  (cytosol)
   Genes: NODE_1_length_584898_cov_168_037218_106
   MetaNetX MNXR100553

12. B-ketoacyl synthetase (n-C14:0), EC 2.3.1.41
   Acetyl-CoA + 17 H+ + 6 Malonyl CoA + 12 NADPH -> 6 CO2 + 7 CoA + 5 H2O + 12 NADP+ + Tetradecanoate (n-C14:0)  (cytosol)
   Genes: (NODE_1_length_584898_cov_168_037218_335 and NODE_3_length_501519_cov_136_749281_321 and NODE_3_length_501519_cov_136_749281_322 and NODE_5_length_388654_cov_122_956783_321 and NODE_7_length_321939_cov_138_939334_151) or (NODE_3_length_501519_cov_136_749281_321 and NODE_3_length_501519_cov_136_749281_322 and NODE_4_length_420263_cov_110_435583_319 and NODE_7_length_321939_cov_138_939334_109 and NODE_7_length_321939_cov_138_939334_151 and NODE_7_length_321939_cov_138_939334_152)
   MetaNetX MNXR100917

Genes: NODE_1_length_584898_cov_168_037218_105, NODE_1_length_584898_cov_168_037218_104, NODE_2_length_545538_cov_121_087421_207, NODE_4_length_420263_cov_110_435583_126, NODE_1_length_584898_cov_168_037218_429, NODE_1_length_584898_cov_168_037218_430, NODE_2_length_545538_cov_121_087421_203, NODE_6_length_367413_cov_147_027620_382, NODE_1_length_584898_cov_168_037218_106, NODE_1_length_584898_cov_168_037218_431, NODE_1_length_584898_cov_168_037218_335, NODE_3_length_501519_cov_136_749281_321, NODE_3_length_501519_cov_136_749281_322, NODE_5_length_388654_cov_122_956783_321, NODE_7_length_321939_cov_138_939334_151, NODE_4_length_420263_cov_110_435583_319, NODE_7_length_321939_cov_138_939334_109, NODE_7_length_321939_cov_138_939334_152

Subsystem: Lipids